NAD salvage pathway V (PNC V cycle) in an organism or community that the file does not name
Subsystem of C_acetobutylicum (DriesClose/Validation-PaRMMoSaHN), a genome-scale metabolic model of an organism or community that the file does not name. It holds 7 reactions and 7 genes.

- ATP + Nicotinamide ribonucleotide <-> PPi + NAD in the cytosol. ATP:nicotinamide-nucleotide adenylyltransferase (EC 2.7.7.18), encoded by BCPNCO_06625.
- H2O + Nicotinamide -> NH3 + Niacin in the cytosol. Nicotinamide amidohydrolase (EC 3.5.1.19), encoded by BCPNCO_13700 or BCPNCO_15220.
- PRPP + Niacin -> PPi + Nicotinate ribonucleotide in the cytosol. Nicotinate D-ribonucleotide:diphosphate phosphoribosyltransferase (EC 6.3.4.21, 2.4.2.11), encoded by BCPNCO_05300 or BCPNCO_09195.
- ATP + Nicotinate ribonucleotide <-> PPi + Deamido-NAD in the cytosol. ATP:nicotinamide-nucleotide adenylyltransferase (EC 2.7.7.18), encoded by BCPNCO_06625.
- NH3 + ATP + Deamido-NAD -> PPi + 2 H+ + NAD + AMP in the cytosol. deamido-NAD+:ammonia ligase (AMP-forming) (EC 6.3.5.1), encoded by BCPNCO_05540 or BCPNCO_09205.
- H2O + ATP + L-Glutamine + Deamido-NAD -> PPi + 2 H+ + NAD + L-Glutamate + AMP in the cytosol. Deamido-NAD+:L-glutamine amido-ligase (AMP-forming) (EC 6.3.5.1), encoded by BCPNCO_05540 or BCPNCO_09205.
- H2O + ATP + PRPP + Niacin -> PPi + Phosphate + H+ + ADP + Nicotinate ribonucleotide in the cytosol. nicotinic acid mononucleotide pyrophosphorylase (EC 6.3.4.21, 2.4.2.11), encoded by BCPNCO_05300 or BCPNCO_09195.